Transport,extracellular in Caenorhabditis elegans
Subsystem of kaleta_new (LewisLabUCSD/celegans_reconciliation), a genome-scale metabolic model of Caenorhabditis elegans. It holds 8 reactions.

1. RXN909 344 c, EC 3.4.13.5
   H2O + ala-Val → L-valine + L-alanine  (cytosol)
   Note: Synonyms: none
citations:

2. RXN909 348 c, EC 3.4.13.18
   2 H2O + ala-ala-ala → 3 L-alanine  (cytosol)
   Note: Synonyms: none
citations:

3. RXN909 351 c, EC 3.4.13.18
   2 H2O + lys-tyr-glu → L-lysine + L-glutamate + L-tyrosine  (cytosol)
   Note: Synonyms: none
citations:

4. RXN909 349 c, EC 3.4.13.18
   2 H2O + gly-gly-gly → 3 Glycine  (cytosol)
   Note: Synonyms: none
citations:

5. RXN909 350 c, EC 3.4.13.18
   2 H2O + met-ala-met → 2 L-methionine + L-alanine  (cytosol)
   Note: Synonyms: none
citations:

6. RXN909 352 c, EC 3.4.13.18
   2 H2O + glu-gly-phe → phenylalanine + Glycine + L-glutamate  (cytosol)
   Note: Synonyms: none
citations:

7. Xaa-methyl-His dipeptidase, EC 3.4.13.5
   H2O + L-Ala-L-Glu → L-glutamate + L-alanine  (cytosol)
   Note: Synonyms: anserinase, aminoacyl-methylhistidine dipeptidase, acetylhistidine deacetylase, ,N,-acetylhistidine deacetylase,                          alpha-,N,-acetyl-L-histidine aminohydrolase, X-methyl-His dipeptidase
citations:

8. RXN909 343 c, EC 3.4.13.5
   H2O + ala-lys → L-lysine + L-alanine  (cytosol)
   Note: Synonyms: none
citations: